Cardiolipin Biosynthesis CL(i-14:0/i-14:0/18:2(9Z,11Z)/a-17:0)[rac] (PW530919)

Organism: Mus musculus
Category: Metabolic
Propagated by homology from PW402161

Summary:
Cardiolipin (CL) is an important component of the inner mitochondrial membrane where it constitutes about 20% of the total lipid composition. It is essential for the optimal function of numerous enzymes that are involved in mitochondrial energy metabolism (Wikipedia). Cardiolipin biosynthesis occurs mainly in the mitochondria, but there also exists an alternative synthesis route for CDP-diacylglycerol that takes place in the endoplasmic reticulum. This second route may supplement this pathway. All membrane-localized enzymes are coloured dark green in the image. First, dihydroxyacetone phosphate (or glycerone phosphate) from glycolysis is used by the cytosolic enzyme glycerol-3-phosphate dehydrogenase [NAD(+)] to synthesize sn-glycerol 3-phosphate. Second, the mitochondrial outer membrane enzyme glycerol-3-phosphate acyltransferase esterifies an acyl-group to the sn-1 position of sn-glycerol 3-phosphate to form 1-acyl-sn-glycerol 3-phosphate (lysophosphatidic acid or LPA). Third, the enzyme 1-acyl-sn-glycerol-3-phosphate acyltransferase converts LPA into phosphatidic acid (PA or 1,2-diacyl-sn-glycerol 3-phosphate) by esterifying an acyl-group to the sn-2 position of the glycerol backbone. PA is then transferred to the inner mitochondrial membrane to continue cardiolipin synthesis. Fourth, magnesium-dependent phosphatidate cytidylyltransferase catalyzes the conversion of PA into CDP-diacylglycerol. Fifth, CDP-diacylglycerol--glycerol-3-phosphate 3-phosphatidyltransferase synthesizes phosphatidylglycerophosphate (PGP). Sixth, phosphatidylglycerophosphatase and protein-tyrosine phosphatase dephosphorylates PGP to form phosphatidylglycerol (PG). Last, cardiolipin synthase catalyzes the synthesis of cardiolipin by transferring a phosphatidyl group from a second CDP-diacylglycerol to PG. It requires a divalent metal cation cofactor.

Proteins:
Glycerol-3-phosphate dehydrogenase [NAD(+)], cytoplasmic (Gpd1, P13707); Glycerol-3-phosphate dehydrogenase [NAD(+)], cytoplasmic (Gpd1, Q5DTS5); 1-Acyl-sn-glycerol-3-phosphate acyltransferase epsilon (Agpat5, Q9D1E8); 1-acyl-sn-glycerol-3-phosphate acyltransferase epsilon (Agpat5, Q8CGN6); Phosphatidate cytidylyltransferase 2 (Cds2, Q99L43); Phosphatidate cytidylyltransferase 2 (Cds2, Q6NSU1); CDP-diacylglycerol--glycerol-3-phosphate 3-phosphatidyltransferase, mitochondrial (Pgs1, Q8BHF7); CDP-diacylglycerol--glycerol-3-phosphate 3-phosphatidyltransferase, mitochondrial (Pgs1, Q8R4R7); Phosphatidylglycerophosphatase and protein-tyrosine phosphatase 1 (Ptpmt1, Q66GT5); Phosphatidylglycerophosphatase and protein-tyrosine phosphatase 1 (Ptpmt1, Q9D622); Glycerol-3-phosphate acyltransferase; Cardiolipin synthase

Genes in the diagram:
Gpam, Crls1

Metabolites:
CDP-DG(18:2(9Z,11Z)/a-17:0); CDP-DG(i-14:0/i-14:0); Coenzyme A; Cytidine monophosphate; Cytidine triphosphate; Dihydroxyacetone phosphate; Glycerol 3-phosphate; Hydrogen Ion; Isotetradecanoyl-CoA; LysoPA(i-14:0/0:0); NAD; NADH; PA(i-14:0/i-14:0); PG(16:0/16:0); PGP(i-14:0/i-14:0); Phosphate; Pyrophosphate; Water

Reactions among these elements:
1. Dihydroxyacetone phosphate + NADH => Glycerol 3-phosphate + NAD; enzyme: Glycerol-3-phosphate dehydrogenase [NAD(+)], cytoplasmic (Gpd1)
2. Isotetradecanoyl-CoA + Glycerol 3-phosphate => Coenzyme A + LysoPA(i-14:0/0:0); enzyme: Glycerol-3-phosphate acyltransferase
3. LysoPA(i-14:0/0:0) + Isotetradecanoyl-CoA => PA(i-14:0/i-14:0) + Coenzyme A; enzyme: 1-Acyl-sn-glycerol-3-phosphate acyltransferase epsilon
4. Cytidine triphosphate + PA(i-14:0/i-14:0) => Pyrophosphate + CDP-DG(i-14:0/i-14:0); enzyme: Phosphatidate cytidylyltransferase 2
5. CDP-DG(i-14:0/i-14:0) + Glycerol 3-phosphate => PGP(i-14:0/i-14:0) + Cytidine monophosphate; enzyme: CDP-diacylglycerol--glycerol-3-phosphate 3-phosphatidyltransferase, mitochondrial